Cardiolipin Biosynthesis CL(i-14:0/a-13:0/i-13:0/i-15:0) (SMP0060965, PW061915)

Organism: Homo sapiens
Category: Disease

Reactions and transport:
1. NADH + Dihydroxyacetone phosphate + Hydrogen Ion => NAD + Glycerol 3-phosphate; catalyst: Glycerol-3-phosphate dehydrogenase [NAD(+)], cytoplasmic (GPD1)
2. Isotetradecanoyl-CoA + Glycerol 3-phosphate => Coenzyme A + LPA(i-14:0/0:0); catalyst: Glycerol-3-phosphate acyltransferase 1, mitochondrial (GPAM)
3. LPA(i-14:0/0:0) + Anteisotridecanoyl-CoA => Coenzyme A + PA(i-14:0/a-13:0); catalyst: 1-acyl-sn-glycerol-3-phosphate acyltransferase epsilon (AGPAT5)
4. Cytidine triphosphate + PA(i-14:0/a-13:0) => CDP-DG(i-14:0/a-13:0) + Pyrophosphate; catalyst: Phosphatidate cytidylyltransferase 2 (CDS2); EC 2.7.7.41
5. CDP-DG(i-14:0/a-13:0) + Glycerol 3-phosphate => Cytidine monophosphate + PGP(i-14:0/a-13:0); catalyst: CDP-diacylglycerol--glycerol-3-phosphate 3-phosphatidyltransferase, mitochondrial (PGS1); EC 2.7.8.5
6. Water + PGP(i-14:0/a-13:0) => PG(i-14:0/a-13:0) + Phosphate; catalyst: Phosphatidylglycerophosphatase and protein-tyrosine phosphatase 1 (PTPMT1)
7. CDP-DG(i-13:0/i-15:0) + PG(i-14:0/a-13:0) => Cytidine monophosphate + CL(i-14:0/a-13:0/i-13:0/i-15:0); catalyst: Cardiolipin synthase (CRLS1)

Linked pathways:
Glycolysis via Dihydroxyacetone phosphate

Proteins:
Phosphatidate cytidylyltransferase 2 (CDS2, O95674); Cardiolipin synthase (CRLS1, Q9UJA2); CDP-diacylglycerol--glycerol-3-phosphate 3-phosphatidyltransferase, mitochondrial (PGS1, Q32NB8); Glycerol-3-phosphate acyltransferase 1, mitochondrial (GPAM, Q9HCL2); Glycerol-3-phosphate dehydrogenase [NAD(+)], cytoplasmic (GPD1, P21695); Phosphatidylglycerophosphatase and protein-tyrosine phosphatase 1 (PTPMT1, Q8WUK0); 1-acyl-sn-glycerol-3-phosphate acyltransferase epsilon (AGPAT5, Q9NUQ2)

Metabolites:
Anteisotridecanoyl-CoA; CDP-DG(i-13:0/i-15:0); CDP-DG(i-14:0/a-13:0); CL(i-14:0/a-13:0/i-13:0/i-15:0); Coenzyme A; Cytidine monophosphate; Cytidine triphosphate; Dihydroxyacetone phosphate; Glycerol 3-phosphate; Hydrogen Ion; Isotetradecanoyl-CoA; LPA(i-14:0/0:0); NAD; NADH; PA(i-14:0/a-13:0); PG(i-14:0/a-13:0); PGP(i-14:0/a-13:0); Phosphate; Pyrophosphate; Water

Summary:
Cardiolipin (CL) is an important component of the inner mitochondrial membrane where it constitutes about 20% of the total lipid composition. It is essential for the optimal function of numerous enzymes that are involved in mitochondrial energy metabolism. (Wikipedia) Cardiolipin biosynthesis occurs mainly in the mitochondria, but there also exists an alternative synthesis route for CDP-diacylglycerol that takes place in the endoplasmic reticulum. This second route may supplement this pathway. All membrane-localized enzymes are coloured dark green in the image. First, dihydroxyacetone phosphate (or glycerone phosphate) from glycolysis is used by the cytosolic enzyme glycerol-3-phosphate dehydrogenase [NAD(+)] to synthesize sn-glycerol 3-phosphate. Second, the mitochondrial outer membrane enzyme glycerol-3-phosphate acyltransferase esterifies an acyl-group to the sn-1 position of sn-glycerol 3-phosphate to form 1-acyl-sn-glycerol 3-phosphate (lysophosphatidic acid or LPA). Third, the enzyme 1-acyl-sn-glycerol-3-phosphate acyltransferase converts LPA into phosphatidic acid (PA or 1,2-diacyl-sn-glycerol 3-phosphate) by esterifying an acyl-group to the sn-2 position of the glycerol backbone. PA is then transferred to the inner mitochondrial membrane to continue cardiolipin synthesis. Fourth, magnesium-dependent phosphatidate cytidylyltransferase catalyzes the conversion of PA into CDP-diacylglycerol. Fifth, CDP-diacylglycerol--glycerol-3-phosphate 3-phosphatidyltransferase synthesizes phosphatidylglycerophosphate (PGP). Sixth, phosphatidylglycerophosphatase and protein-tyrosine phosphatase dephosphorylates PGP to form phosphatidylglycerol (PG). Last, cardiolipin synthase catalyzes the synthesis of cardiolipin by transferring a phosphatidyl group from a second CDP-diacylglycerol to PG. It requires a divalent metal cation cofactor. Newly synthesized cardiolipins undergo remodeling, a process carried out by the enzyme tafazzin. A mutated tafazzin gene disrupts this post-synthetic remodeling and causes Barth syndrome (BTHS), an X-linked human disease (PMID: 16973164). BTHS patients seem to lack acyl specificity and consequently, many potential cardiolipin species can exist (PMID: 16226238).

References:
PMID 16678169, PMID 21173190, PMID 22409430, PMID 18238778, PMID 16460752, PMID 24549054, PMID 7772607, PMID 14702039, PMID 17974005